AGORA2 Staphylococcus aureus subsp aureus 21172: Phenylalanine metabolism
Organism: Staphylococcus aureus subsp aureus 21172
11 reactions and 12 genes.

- D-Erythrose 4-phosphate + H2O + Phosphoenolpyruvate => 2-Dehydro-3-deoxy-D-arabino-heptonate 7-phosphate + phosphate in the cytosol. 3-deoxy-D-arabino-heptulosonate 7-phosphate synthetase (EC 4.1.2.15), encoded by unknown gene and SA21172_RS08195 and unknown gene.
- 2-Dehydro-3-deoxy-D-arabino-heptonate 7-phosphate => 3-Dehydroquinate + phosphate in the cytosol. 3-dehydroquinate synthase (EC 4.2.3.4), encoded by SA21172_RS06875.
- 3-Dehydroquinate => 3-Dehydroshikimate + H2O in the cytosol. 3-dehydroquinate dehydratase, irreversible (EC 4.2.1.10), encoded by SA21172_RS13730.
- 3-Dehydroshikimate + H+ + NADPH <=> NADP+ + Shikimate in the cytosol. shikimate dehydrogenase (EC 1.1.1.25), encoded by SA21172_RS07510.
- ATP + Shikimate => ADP + H+ + Shikimate 5-phosphate in the cytosol. shikimate kinase (EC 2.7.1.71), encoded by 904723.3.676_1.peg.
- Phosphoenolpyruvate + Shikimate 5-phosphate <=> 5-O-(1-Carboxyvinyl)-3-phosphoshikimate + phosphate in the cytosol. 3-phosphoshikimate 1-carboxyvinyltransferase (EC 2.5.1.19), encoded by 904723.3.601_6.peg.
- 5-O-(1-Carboxyvinyl)-3-phosphoshikimate => chorismate + phosphate in the cytosol. chorismate synthase (EC 4.2.3.5), encoded by 904723.3.603.peg.
- chorismate => Prephenate in the cytosol. chorismate mutase (EC 5.4.99.5), encoded by 904723.3.873_10.peg.
- L-Arogenate + Oxaloacetate <=> L-aspartate + Prephenate in the cytosol. L-arogenate:2-oxoglutarate aminotransferase (EC 2.6.1.57), encoded by 904723.3.1482_21.peg or 904723.3.1825_21.peg or 904723.3.1884_17.peg.
- H+ + Prephenate => CO2 + H2O + keto-phenylpyruvate in the cytosol. prephenate dehydratase (EC 4.2.1.51), encoded by 904723.3.1804_13.peg.
- 2-Oxoglutarate + L-phenylalanine <=> L-glutamate + keto-phenylpyruvate in the cytosol. Phenylalanine Transaminase (EC 2.6.1.1, 2.6.1.42, 2.6.1.5, 2.6.1.57, 2.6.1.58, 2.6.1.9), encoded by 904723.3.1482_21.peg or 904723.3.1825_21.peg or 904723.3.1884_17.peg.